One subsystem of AGORA2 Acinetobacter baumannii AB TG27335, a genome-scale metabolic model of Acinetobacter baumannii AB TG27335, version 2.01: 18 reactions and 29 genes.

1. aldehyde dehydrogenase (aminoacetaldehyde, nad[c]), EC 1.2.1.3
   Aminoacetaldehyde + H2O + NAD+ <=> Glycine + 2 H+ + NADH  (cytosol)
   Genes: B783_RS0118010 or B783_RS0116150 or B783_RS0112410 or B783_RS0111705 or B783_RS0103830 or B783_RS0109985 or B783_RS0110225 or B783_RS0111515

2. acetate kinase, EC 2.7.2.1
   Acetate + ATP <=> Acetyl phosphate + ADP  (cytosol)
   Genes: B783_RS0104000

3. phosphotransacetylase, EC 2.3.1.8
   Acetyl-CoA + phosphate <=> Acetyl phosphate + CoA  (cytosol)
   Genes: B783_RS0103995

4. 2-Oxogluterate synthase, EC 1.2.4.2, 1.8.1.4, 2.3.1.61
   CO2 + NADH + Succinyl-CoA => 2-Oxoglutarate + CoA + NAD+  (cytosol)
   Genes: B783_RS0115440 or B783_RS0115430 or B783_RS0115435

5. alcohol dehydrogenase (glycerol), EC 1.1.1.1
   D-Glyceraldehyde + H+ + NADH <=> Glycerol + NAD+  (cytosol)
   Genes: B783_RS0117335 or B783_RS0106185 or B783_RS0111690 or B783_RS0113805 or B783_RS0109930 or B783_RS0115520

6. L-Lactate dehydrogenase, irreversible
   2 Ferricytochrome c + L-lactate => 2 Ferrocytochrome C + 2 H+ + Pyruvate  (cytosol)
   Genes: B783_RS0115095

7. D-Lactate Dehydrogenase, EC 1.1.1.28
   D-lactate + NAD+ <=> H+ + NADH + Pyruvate  (cytosol)
   Genes: B783_RS0115090

8. pyruvate decarboxylase, EC 4.1.1.1
   H+ + Pyruvate => Acetaldehyde + CO2  (cytosol)
   Genes: B783_RS0110215

9. acetaldehyde dehydrogenase (acetylating), EC 1.2.1.10
   Acetaldehyde + CoA + NAD+ <=> Acetyl-CoA + H+ + NADH  (cytosol)

10. Acetyl-CoA:carbon-dioxide ligase (ADP-forming), EC 6.4.1.2
   Acetyl-CoA + Carboxybiotin-carboxyl-carrier protein => Holocarboxylase (biotin covalent bound to Lys residue of apoC) + Malonyl-CoA  (cytosol)
   Genes: B783_RS0105340 and B783_RS0119790

11. L-Lactate dehydrogenase (ubiquinone), EC 1.1.2.3
   L-lactate + Ubiquinone-8 => Pyruvate + Ubiquinol-8  (cytosol)
   Genes: B783_RS0115095

12. L-Lactate dehydrogenase (menaquinone), EC 1.1.2.3
   L-lactate + Menaquinone 8 => Menaquinol 8 + Pyruvate  (cytosol)
   Genes: B783_RS0115095

13. Malic Enzyme (NADP), EC 1.1.1.40
   L-malate + NADP+ => CO2 + NADPH + Pyruvate  (cytosol)
   Genes: B783_RS0100875 or B783_RS0112355

14. phosphoenolpyruvate carboxylase, reversible, EC 4.1.1.31
   H+ + Oxaloacetate + phosphate <=> CO2 + H2O + Phosphoenolpyruvate  (cytosol)
   Genes: B783_RS0113875

15. D-Lactate dehydrogenase irreversible, EC 1.1.2.4, 1.1.2.5
   2 Ferricytochrome c + D-lactate => 2 Ferrocytochrome C + 2 H+ + Pyruvate  (cytosol)
   Genes: B783_RS0115090

16. Hydroxyacylglutathione Hydrolase, EC 3.1.2.6
   H2O + (R)-S-lactoylglutathionate(1-) => Reduced glutathione + H+ + D-lactate  (cytosol)
   Genes: B783_RS0112165

17. Lactoylglutathione Lyase, EC 4.4.1.5
   Reduced glutathione + methylglyoxal => (R)-S-lactoylglutathionate(1-)  (cytosol)
   Genes: B783_RS0110105

18. D-lactate dehydrogenase, EC 1.1.2.4
   D-lactate + Ubiquinone-8 => Pyruvate + Ubiquinol-8  (cytosol)
   Genes: B783_RS0115090

Genes: B783_RS0118010, B783_RS0116150, B783_RS0112410, B783_RS0111705, B783_RS0103830, B783_RS0109985, B783_RS0110225, B783_RS0111515, B783_RS0105340, B783_RS0119790, B783_RS0104000, B783_RS0115440, B783_RS0115430, B783_RS0115435, B783_RS0117335, B783_RS0106185, B783_RS0111690, B783_RS0113805, B783_RS0109930, B783_RS0115520, B783_RS0115090, B783_RS0112165, B783_RS0110105, B783_RS0115095, B783_RS0100875, B783_RS0112355, B783_RS0113875, B783_RS0103995, B783_RS0110215

Subsystem: Pyruvate metabolism